# Cardiolipin Biosynthesis CL(18:2(9Z,12Z)/18:0/22:6(4Z,7Z,10Z,13Z,16Z,19Z)/14:0) (PW300766)

Organism: Mus musculus
Category: Metabolic
Propagated by homology from PW219057

## Description
Cardiolipin (CL) is an important component of the inner mitochondrial membrane where it constitutes about 20% of the total lipid composition. It is essential for the optimal function of numerous enzymes that are involved in mitochondrial energy metabolism (Wikipedia). Cardiolipin biosynthesis occurs mainly in the mitochondria, but there also exists an alternative synthesis route for CDP-diacylglycerol that takes place in the endoplasmic reticulum. This second route may supplement this pathway. All membrane-localized enzymes are coloured dark green in the image. First, dihydroxyacetone phosphate (or glycerone phosphate) from glycolysis is used by the cytosolic enzyme glycerol-3-phosphate dehydrogenase [NAD(+)] to synthesize sn-glycerol 3-phosphate. Second, the mitochondrial outer membrane enzyme glycerol-3-phosphate acyltransferase esterifies an acyl-group to the sn-1 position of sn-glycerol 3-phosphate to form 1-acyl-sn-glycerol 3-phosphate (lysophosphatidic acid or LPA). Third, the enzyme 1-acyl-sn-glycerol-3-phosphate acyltransferase converts LPA into phosphatidic acid (PA or 1,2-diacyl-sn-glycerol 3-phosphate) by esterifying an acyl-group to the sn-2 position of the glycerol backbone. PA is then transferred to the inner mitochondrial membrane to continue cardiolipin synthesis. Fourth, magnesium-dependent phosphatidate cytidylyltransferase catalyzes the conversion of PA into CDP-diacylglycerol. Fifth, CDP-diacylglycerol--glycerol-3-phosphate 3-phosphatidyltransferase synthesizes phosphatidylglycerophosphate (PGP). Sixth, phosphatidylglycerophosphatase and protein-tyrosine phosphatase dephosphorylates PGP to form phosphatidylglycerol (PG). Last, cardiolipin synthase catalyzes the synthesis of cardiolipin by transferring a phosphatidyl group from a second CDP-diacylglycerol to PG. It requires a divalent metal cation cofactor.

## Proteins
Glycerol-3-phosphate dehydrogenase [NAD(+)], cytoplasmic (Gpd1, P13707); Glycerol-3-phosphate dehydrogenase [NAD(+)], cytoplasmic (Gpd1, Q5DTS5); 1-Acyl-sn-glycerol-3-phosphate acyltransferase epsilon (Agpat5, Q9D1E8); 1-acyl-sn-glycerol-3-phosphate acyltransferase epsilon (Agpat5, Q8CGN6); Phosphatidate cytidylyltransferase 2 (Cds2, Q99L43); Phosphatidate cytidylyltransferase 2 (Cds2, Q6NSU1); CDP-diacylglycerol--glycerol-3-phosphate 3-phosphatidyltransferase, mitochondrial (Pgs1, Q8BHF7); CDP-diacylglycerol--glycerol-3-phosphate 3-phosphatidyltransferase, mitochondrial (Pgs1, Q8R4R7); Phosphatidylglycerophosphatase and protein-tyrosine phosphatase 1 (Ptpmt1, Q66GT5); Phosphatidylglycerophosphatase and protein-tyrosine phosphatase 1 (Ptpmt1, Q9D622); Glycerol-3-phosphate acyltransferase; Cardiolipin synthase

## Genes in the diagram
Gpam, Crls1

## Metabolites
CDP-DG(18:2(9Z,12Z)/18:0); Coenzyme A; Cytidine monophosphate; Cytidine triphosphate; Dihydroxyacetone phosphate; Glycerol 3-phosphate; Hydrogen Ion; Linoleoyl-CoA; LysoPA(18:2(9Z,12Z)/0:0); NAD; NADH; PA(18:2(9Z,12Z)/18:0); PG(16:0/16:0); PGP(18:2(9Z,12Z)/18:0); Phosphate; Pyrophosphate; Stearoyl-CoA; Water

## Reactions among these elements
1. Dihydroxyacetone phosphate + NADH => Glycerol 3-phosphate + NAD; catalyst: Glycerol-3-phosphate dehydrogenase [NAD(+)], cytoplasmic (Gpd1)
2. Linoleoyl-CoA + Glycerol 3-phosphate => Coenzyme A + LysoPA(18:2(9Z,12Z)/0:0); catalyst: Glycerol-3-phosphate acyltransferase (Gpam), glycerol-3-phosphate acyltransferase
3. LysoPA(18:2(9Z,12Z)/0:0) + Stearoyl-CoA => PA(18:2(9Z,12Z)/18:0) + Coenzyme A; catalyst: 1-Acyl-sn-glycerol-3-phosphate acyltransferase epsilon (Agpat5)
4. Cytidine triphosphate + PA(18:2(9Z,12Z)/18:0) => Pyrophosphate + CDP-DG(18:2(9Z,12Z)/18:0); catalyst: Phosphatidate cytidylyltransferase 2 (Cds2)
5. CDP-DG(18:2(9Z,12Z)/18:0) + Glycerol 3-phosphate => PGP(18:2(9Z,12Z)/18:0) + Cytidine monophosphate; catalyst: CDP-diacylglycerol--glycerol-3-phosphate 3-phosphatidyltransferase, mitochondrial (Pgs1)